A KEGG organism pathway
Organism: Mycoplasmopsis californica HAZ160_1 (Prokaryotes > Bacteria > Mycoplasmatota > Mycoplasmopsis)
The steps and any description are KEGG's general ones. This genome's genes are matched to them by orthology.
Only part of this genome's gene assignments is listed here.

Reactions
- Nicotinate D-ribonucleotide <=> Deamino-NAD+. ATP + Nicotinate D-ribonucleotide <=> Diphosphate + Deamino-NAD+ (R03005, EC 2.7.7.18). Catalysed by nicotinate-nucleotide adenylyltransferase: nadD (MCAL160_0172).
- Deamino-NAD+ => NAD+. ATP + Deamino-NAD+ + Ammonia <=> AMP + Diphosphate + NAD+ (R00189, EC 6.3.1.5). Catalysed by NAD+ synthase: nadE (MCAL160_0017).
- Nicotinate D-ribonucleotide <=> Nicotinate. Nicotinate D-ribonucleotide + Diphosphate + ADP + Orthophosphate <=> Nicotinate + 5-Phospho-alpha-D-ribose 1-diphosphate + ATP + H2O + H+ (R01724, EC 6.3.4.21). Catalysed by nicotinate phosphoribosyltransferase: pncB (MCAL160_0187).
- Nicotinate D-ribonucleoside <=> Nicotinate. Nicotinate D-ribonucleoside + Orthophosphate <=> Nicotinate + alpha-D-Ribose 1-phosphate + H+ (R02295, EC 2.4.2.1). Catalysed by purine-nucleoside phosphorylase: deoD (MCAL160_0246).
- Nicotinamide D-ribonucleotide <=> NAD+. ATP + Nicotinamide D-ribonucleotide <=> Diphosphate + NAD+ (R00137, EC 2.7.7.18). Catalysed by nicotinate-nucleotide adenylyltransferase: nadD.
- Nicotinamide-beta-riboside <=> Nicotinamide. Nicotinamide-beta-riboside + Orthophosphate <=> Nicotinamide + alpha-D-Ribose 1-phosphate (R02294, EC 2.4.2.1). Catalysed by purine-nucleoside phosphorylase: deoD.

This pathway is Nicotinate and nicotinamide metabolism - Mycoplasmopsis californica HAZ160_1.
KEGG pathway mcm00760
Class: Metabolism > Metabolism of cofactors and vitamins
